Pathway: Microbial metabolism in diverse environments - Leifsonia xyli subsp. xyli CTCB07
KEGG pathway lxx01120
Organism: Leifsonia xyli subsp. xyli CTCB07 (Prokaryotes > Bacteria > Actinomycetota > Leifsonia)
Derived from the reference map by orthology, which does not show that the pathway is active here.
Class: Pathway map

Pentose phosphate pathway (Pentose phosphate cycle) (module M00004, complete in this genome):
1) beta-D-Glucose 6-phosphate <=> D-Glucono-1,5-lactone 6-phosphate. beta-D-Glucose 6-phosphate + NADP+ <=> D-Glucono-1,5-lactone 6-phosphate + NADPH + H+ (R02736, EC 1.1.1.363, 1.1.1.49). Catalysed by glucose-6-phosphate 1-dehydrogenase: zwf (Lxx11590). Alternatively: beta-D-Glucose 6-phosphate + NAD+ <=> D-Glucono-1,5-lactone 6-phosphate + NADH + H+ (R10907, EC 1.1.1.363). Catalysed by glucose-6-phosphate 1-dehydrogenase: zwf.
2) D-Glucono-1,5-lactone 6-phosphate <=> 6-Phospho-D-gluconate. D-Glucono-1,5-lactone 6-phosphate + H2O <=> 6-Phospho-D-gluconate (R02035, EC 3.1.1.31). Catalysed by 6-phosphogluconolactonase: pgl (Lxx11570); 6-phosphogluconolactonase: Lxx00940.
3) 6-Phospho-D-gluconate <=> D-Ribulose 5-phosphate. 6-Phospho-D-gluconate + NADP+ <=> D-Ribulose 5-phosphate + CO2 + NADPH + H+ (R01528, EC 1.1.1.44). Catalysed by 6-phosphogluconate dehydrogenase: gnd (Lxx00030), gnd (Lxx17380). Alternatively: 6-Phospho-D-gluconate + NAD+ <=> D-Ribulose 5-phosphate + CO2 + NADH + H+ (R10221, EC 1.1.1.343). Catalysed by 6-phosphogluconate dehydrogenase: gnd.
4) D-Ribulose 5-phosphate <=> D-Xylulose 5-phosphate (R01529, EC 5.1.3.1). Catalysed by ribulose-phosphate 3-epimerase: Lxx11200.
5) From the product of step 3: D-Ribulose 5-phosphate <=> D-Ribose 5-phosphate. D-Ribose 5-phosphate <=> D-Ribulose 5-phosphate (R01056, EC 5.3.1.6). Catalysed by ribose 5-phosphate isomerase B: rpiB (Lxx08770).
6) D-Ribose 5-phosphate + D-Xylulose 5-phosphate <=> Sedoheptulose 7-phosphate + D-Glyceraldehyde 3-phosphate. Sedoheptulose 7-phosphate + D-Glyceraldehyde 3-phosphate <=> D-Ribose 5-phosphate + D-Xylulose 5-phosphate (R01641, EC 2.2.1.1). Catalysed by transketolase: tktA1 (Lxx11620).
7) Sedoheptulose 7-phosphate + D-Glyceraldehyde 3-phosphate <=> D-Erythrose 4-phosphate + D-Fructose 6-phosphate (R08575, EC 2.2.1.2). Catalysed by transaldolase: tal2 (Lxx11610).
8) D-Erythrose 4-phosphate + D-Xylulose 5-phosphate <=> D-Fructose 6-phosphate + D-Glyceraldehyde 3-phosphate. D-Fructose 6-phosphate + D-Glyceraldehyde 3-phosphate <=> D-Erythrose 4-phosphate + D-Xylulose 5-phosphate (R01067, EC 2.2.1.1). Catalysed by transketolase: tktA1.
9) D-Fructose 6-phosphate <=> alpha-D-Glucose 6-phosphate. alpha-D-Glucose 6-phosphate <=> D-Fructose 6-phosphate (R13199, EC 5.3.1.9). Catalysed by glucose-6-phosphate isomerase: pgiA (Lxx11600).
10) alpha-D-Glucose 6-phosphate <=> beta-D-Glucose 6-phosphate (R02739, EC 5.3.1.9). Catalysed by glucose-6-phosphate isomerase: pgiA.

Phosphate acetyltransferase-acetate kinase pathway, acetyl-CoA => acetate (module M00579, complete in this genome):
1) Acetyl-CoA <=> Acetyl phosphate. Acetyl-CoA + Orthophosphate <=> CoA + Acetyl phosphate (R00230, EC 2.3.1.8). Catalysed by phosphate acetyltransferase: pta (Lxx03410).
2) Acetyl phosphate <=> Acetate. ATP + Acetate <=> ADP + Acetyl phosphate (R00315, EC 2.7.2.1). Catalysed by acetate kinase: ackA (Lxx03420).

Reductive pentose phosphate cycle (Calvin cycle) (module M00165, partly present):
1) CO2 + D-Ribulose 1,5-bisphosphate <=> 3-Phospho-D-glycerate. Reaction R00024. No gene is listed for this step.
2) 3-Phospho-D-glycerate <=> 3-Phospho-D-glyceroyl phosphate. ATP + 3-Phospho-D-glycerate <=> ADP + 3-Phospho-D-glyceroyl phosphate (R01512, EC 2.7.2.3). Catalysed by phosphoglycerate kinase: Lxx11530.
3) 3-Phospho-D-glyceroyl phosphate <=> D-Glyceraldehyde 3-phosphate. D-Glyceraldehyde 3-phosphate + Orthophosphate + NAD+ <=> 3-Phospho-D-glyceroyl phosphate + NADH + H+ (R01061, EC 1.2.1.12). Catalysed by glyceraldehyde 3-phosphate dehydrogenase (phosphorylating): gap (Lxx11520).
4) D-Glyceraldehyde 3-phosphate <=> Glycerone phosphate (R01015, EC 5.3.1.1). Catalysed by triosephosphate isomerase (TIM): tpiA (Lxx11540).
5) D-Glyceraldehyde 3-phosphate + Glycerone phosphate <=> D-Fructose 1,6-bisphosphate. D-Fructose 1,6-bisphosphate <=> Glycerone phosphate + D-Glyceraldehyde 3-phosphate (R01068, EC 4.1.2.13). Catalysed by fructose-bisphosphate aldolase, class II: fba (Lxx16680), agaY (Lxx19340).
6) D-Fructose 1,6-bisphosphate <=> D-Fructose 6-phosphate. D-Fructose 1,6-bisphosphate + H2O <=> D-Fructose 6-phosphate + Orthophosphate (R00762, EC 3.1.3.11). Catalysed by fructose-1,6-bisphosphatase II: Lxx16670.
7) D-Fructose 6-phosphate + D-Glyceraldehyde 3-phosphate <=> D-Erythrose 4-phosphate + D-Xylulose 5-phosphate. Reaction R01067 (tktA1), as in step 8 of module M00004.
8) D-Erythrose 4-phosphate + Glycerone phosphate <=> Sedoheptulose 1,7-bisphosphate. Sedoheptulose 1,7-bisphosphate <=> Glycerone phosphate + D-Erythrose 4-phosphate (R01829, EC 4.1.2.13). Catalysed by fructose-bisphosphate aldolase, class II: fba, agaY.
9) From the product of step 7: D-Erythrose 4-phosphate + D-Fructose 6-phosphate <=> Sedoheptulose 7-phosphate + D-Glyceraldehyde 3-phosphate. Reaction R08575 (tal2), as in step 7 of module M00004.
10) From the product of step 8: Sedoheptulose 1,7-bisphosphate <=> Sedoheptulose 7-phosphate. Reaction R01845. No gene is listed for this step.
11) Sedoheptulose 7-phosphate + D-Glyceraldehyde 3-phosphate <=> D-Ribose 5-phosphate + D-Xylulose 5-phosphate. Reaction R01641 (tktA1), as in step 6 of module M00004.
12) D-Ribose 5-phosphate <=> D-Ribulose 5-phosphate. Reaction R01056 (rpiB), as in step 5 of module M00004.
13) From the product of step 11: D-Xylulose 5-phosphate <=> D-Ribulose 5-phosphate. Reaction R01529 (Lxx11200), as in step 4 of module M00004.
14) D-Ribulose 5-phosphate <=> D-Ribulose 1,5-bisphosphate. Reaction R01523. No gene is listed for this step.

Further reactions:
Acetyl-CoA <=> Malonyl-CoA. ATP + Acetyl-CoA + HCO3- <=> ADP + Orthophosphate + Malonyl-CoA (R00742, EC 6.4.1.2). Catalysed by acetyl-CoA/propionyl-CoA/long-chain acyl-CoA carboxylase, biotin carboxylase, biotin carboxyl carrier protein: accC (Lxx04730).
Propenoyl-CoA <=> Propanoyl-CoA. Propanoyl-CoA + NADP+ <=> Propenoyl-CoA + NADPH + H+ (R00919, EC 1.3.1.-). Catalysed by acrylyl-CoA reductase (NADPH): adhT (Lxx01190).
Propanoyl-CoA <=> (S)-Methylmalonyl-CoA. ATP + Propanoyl-CoA + HCO3- <=> ADP + Orthophosphate + (S)-Methylmalonyl-CoA (R01859, EC 6.4.1.3). Catalysed by acetyl-CoA/propionyl-CoA/long-chain acyl-CoA carboxylase, biotin carboxylase, biotin carboxyl carrier protein: accC; propionyl-CoA/long-chain acyl-CoA carboxylase carboxyl transferase subunit: pccB (Lxx04810).
Succinate <=> Fumarate. Quinone + Succinate <=> Hydroquinone + Fumarate (R02164, EC 1.3.5.1). Catalysed by succinate dehydrogenase flavoprotein subunit: sdhA (Lxx04520); succinate dehydrogenase iron-sulfur subunit: sdhB (Lxx04510); succinate dehydrogenase cytochrome b subunit: sdhC (Lxx04540); succinate dehydrogenase membrane anchor subunit: sdhD (Lxx04530).
Fumarate <=> (S)-Malate. (S)-Malate <=> Fumarate + H2O (R01082, EC 4.2.1.2). Catalysed by fumarate hydratase, class II: Lxx16800.
Acetoacetyl-CoA <=> Acetyl-CoA. 2 Acetyl-CoA <=> CoA + Acetoacetyl-CoA (R00238, EC 2.3.1.16, 2.3.1.9). Catalysed by acetyl-CoA C-acetyltransferase: yhfS (Lxx20900); acetyl-CoA acyltransferase: atoB (Lxx10480).
Pyruvate <=> Oxaloacetate. ATP + Pyruvate + HCO3- <=> ADP + Orthophosphate + Oxaloacetate (R00344, EC 6.4.1.1). Catalysed by pyruvate carboxylase: pycA (Lxx15470).
Succinate <=> Succinyl-CoA. ATP + Succinate + CoA <=> ADP + Orthophosphate + Succinyl-CoA (R00405, EC 6.2.1.5). Catalysed by succinyl-CoA synthetase alpha subunit: sucD (Lxx19700); succinyl-CoA synthetase beta subunit: sucC (Lxx19720).
2-Oxoglutarate <=> Isocitrate. Isocitrate + NADP+ <=> 2-Oxoglutarate + CO2 + NADPH + H+ (R00267, EC 1.1.1.42). Catalysed by isocitrate dehydrogenase: icd (Lxx19490).
Isocitrate <=> cis-Aconitate. Isocitrate <=> cis-Aconitate + H2O (R01900, EC 4.2.1.3). Catalysed by aconitate hydratase A / 2-methylisocitrate dehydratase: Lxx10440.
cis-Aconitate <=> Citrate. Citrate <=> cis-Aconitate + H2O (R01325, EC 4.2.1.3). Catalysed by aconitate hydratase A / 2-methylisocitrate dehydratase: Lxx10440.
Oxaloacetate + Acetyl-CoA <=> Citrate. Citrate + CoA <=> Acetyl-CoA + H2O + Oxaloacetate (R00351, EC 2.3.3.1). Catalysed by citrate synthase: gltA2 (Lxx16220).
Isocitrate <=> Oxalosuccinate. Isocitrate + NADP+ <=> Oxalosuccinate + NADPH + H+ (R01899, EC 1.1.1.42). Catalysed by isocitrate dehydrogenase: icd.
Oxalosuccinate <=> 2-Oxoglutarate. Oxalosuccinate <=> 2-Oxoglutarate + CO2 (R00268, EC 1.1.1.42). Catalysed by isocitrate dehydrogenase: icd.
2-Oxoglutarate <=> L-Glutamate. L-Glutamate + NADP+ + H2O <=> 2-Oxoglutarate + Ammonia + NADPH + H+ (R00248, EC 1.4.1.13, 1.4.1.4). Catalysed by glutamate dehydrogenase (NADP+): gdhA (Lxx11950); glutamate synthase (NADPH) large chain: gltB (Lxx11320); glutamate synthase (NADPH) small chain: gltD (Lxx11330).
5-Aminopentanoate <=> 5-Oxopentanoate. 5-Aminopentanoate + 2-Oxoglutarate <=> 5-Oxopentanoate + L-Glutamate (R02274, EC 2.6.1.48). Catalysed by 4-aminobutyrate aminotransferase / (S)-3-amino-2-methylpropionate transaminase / 5-aminovalerate transaminase: goaG (Lxx12130), gabT (Lxx12170).
Glycine <=> L-Serine. 5,10-Methylenetetrahydrofolate + Glycine + H2O <=> Tetrahydrofolate + L-Serine (R00945, EC 2.1.2.1). Catalysed by glycine hydroxymethyltransferase: glyA (Lxx18640).
D-Glycerate <=> 2-Phospho-D-glycerate. D-Glycerate + ATP <=> 2-Phospho-D-glycerate + ADP (R08572, EC 2.7.1.165). Catalysed by glycerate 2-kinase: pgk (Lxx06640).
2-Phospho-D-glycerate <=> Phosphoenolpyruvate. 2-Phospho-D-glycerate <=> Phosphoenolpyruvate + H2O (R00658, EC 4.2.1.11). Catalysed by enolase 1/2/3: eno (Lxx17200).
trans-Cinnamate <=> cis-3-(3-Carboxyethenyl)-3,5-cyclohexadiene-1,2-diol. trans-Cinnamate + Oxygen + NADH + H+ <=> cis-3-(3-Carboxyethenyl)-3,5-cyclohexadiene-1,2-diol + NAD+ (R06783, EC 1.14.12.19). Catalysed by 3-phenylpropionate/trans-cinnamate dioxygenase ferredoxin component: Lxx11670.
3-Oxoadipyl-CoA <=> Succinyl-CoA. Succinyl-CoA + Acetyl-CoA <=> CoA + 3-Oxoadipyl-CoA (R00829, EC 2.3.1.16). Catalysed by acetyl-CoA acyltransferase: atoB.
10-Formyltetrahydrofolate <=> 5,10-Methenyltetrahydrofolate. 5,10-Methenyltetrahydrofolate + H2O <=> 10-Formyltetrahydrofolate + H+ (R01655, EC 3.5.4.9). Catalysed by methylenetetrahydrofolate dehydrogenase (NADP+) / methenyltetrahydrofolate cyclohydrolase: folD (Lxx18630).
5,10-Methenyltetrahydrofolate <=> 5,10-Methylenetetrahydrofolate. 5,10-Methylenetetrahydrofolate + NADP+ <=> 5,10-Methenyltetrahydrofolate + NADPH (R01220, EC 1.5.1.5). Catalysed by methylenetetrahydrofolate dehydrogenase (NADP+) / methenyltetrahydrofolate cyclohydrolase: folD.
L-Aspartate <=> 4-Phospho-L-aspartate. ATP + L-Aspartate <=> ADP + 4-Phospho-L-aspartate (R00480, EC 2.7.2.4). Catalysed by aspartate kinase: lysC (Lxx03450).
4-Phospho-L-aspartate <=> L-Aspartate 4-semialdehyde. L-Aspartate 4-semialdehyde + Orthophosphate + NADP+ <=> 4-Phospho-L-aspartate + NADPH + H+ (R02291, EC 1.2.1.11). Catalysed by aspartate-semialdehyde dehydrogenase: asd (Lxx03460).
Ascorbate <=> L-Ascorbate 6-phosphate. Protein N(pi)-phospho-L-histidine + Ascorbate <=> Protein histidine + L-Ascorbate 6-phosphate (R07671, EC 2.7.1.194). Catalysed by ascorbate PTS system EIIA or EIIAB component: Lxx04670; ascorbate PTS system EIIB component: Lxx04680.
D-Galacturonate <=> D-Tagaturonate (R01983, EC 5.3.1.12). Catalysed by glucuronate isomerase: uxaC (Lxx17350).
2-Dehydro-3-deoxy-D-gluconate <=> 2-Dehydro-3-deoxy-6-phospho-D-gluconate. ATP + 2-Dehydro-3-deoxy-D-gluconate <=> ADP + 2-Dehydro-3-deoxy-6-phospho-D-gluconate (R01541, EC 2.7.1.45). Catalysed by 2-dehydro-3-deoxygluconokinase: kdgK (Lxx00610).
D-Fructose 6-phosphate <=> D-Fructose 1,6-bisphosphate. ATP + D-Fructose 6-phosphate <=> ADP + D-Fructose 1,6-bisphosphate (R00756, EC 2.7.1.11). Catalysed by ATP-dependent phosphofructokinase / diphosphate-dependent phosphofructokinase: pfkA (Lxx07530).
(Z)-But-2-ene-1,2,3-tricarboxylate <=> (2S,3R)-3-Hydroxybutane-1,2,3-tricarboxylate. (2S,3R)-3-Hydroxybutane-1,2,3-tricarboxylate <=> (Z)-But-2-ene-1,2,3-tricarboxylate + H2O (R04425, EC 4.2.1.99). Catalysed by aconitate hydratase A / 2-methylisocitrate dehydratase: Lxx10440.
(S)-Malate <=> Oxaloacetate. (S)-Malate + Quinone <=> Oxaloacetate + Hydroquinone (R00361, EC 1.1.5.4). Catalysed by malate dehydrogenase (quinone): mqoA (Lxx03470).
Acetaldehyde <=> Acetate. Acetaldehyde + NADP+ + H2O <=> Acetate + NADPH + H+ (R00711, EC 1.2.1.-). Catalysed by aldehyde dehydrogenase: aldA (Lxx22600).
Glycolate <=> Glyoxylate. Glycolate + Oxygen <=> Glyoxylate + Hydrogen peroxide (R00475, EC 1.1.3.15). Catalysed by glycolate dehydrogenase FAD-linked subunit: Lxx08950.
Glycolate <=> Glyoxylate. Glycolate + Acceptor <=> Glyoxylate + Reduced acceptor (R00476, EC 1.1.99.14). Catalysed by glycolate dehydrogenase FAD-linked subunit: Lxx08950.
Pyruvate <=> Phosphoenolpyruvate. ATP + Pyruvate <=> ADP + Phosphoenolpyruvate (R00200, EC 2.7.1.40). Catalysed by pyruvate kinase: pyk (Lxx11340).
Pyruvate <=> Acetyl-CoA. Pyruvate + CoA + NAD+ <=> Acetyl-CoA + CO2 + NADH + H+ (R00209, EC 1.2.1.104). Catalysed by pyruvate dehydrogenase E1 component: aceE (Lxx12700); dihydrolipoyl dehydrogenase: Lxx10150; pyruvate dehydrogenase E2 component (dihydrolipoyllysine-residue acetyltransferase): pdhB (Lxx10140).
Oxaloacetate <=> Phosphoenolpyruvate. GTP + Oxaloacetate <=> GDP + Phosphoenolpyruvate + CO2 (R00431, EC 4.1.1.32). Catalysed by phosphoenolpyruvate carboxykinase (GTP): pckG (Lxx04240).
Oxaloacetate <=> Phosphoenolpyruvate. ITP + Oxaloacetate <=> IDP + Phosphoenolpyruvate + CO2 (R00726, EC 4.1.1.32). Catalysed by phosphoenolpyruvate carboxykinase (GTP): pckG.
L-Glutamate <=> L-Glutamine. 2 L-Glutamate + NADP+ <=> L-Glutamine + 2-Oxoglutarate + NADPH + H+ (R00114, EC 1.4.1.13). Catalysed by glutamate synthase (NADPH) large chain: gltB; glutamate synthase (NADPH) small chain: gltD.
2-Oxoglutarate <=> Succinyl-CoA. 2-Oxoglutarate + CoA + NAD+ <=> Succinyl-CoA + CO2 + NADH + H+ (R08549, EC 1.2.1.105). Catalysed by dihydrolipoyl dehydrogenase: Lxx10150; multifunctional 2-oxoglutarate metabolism enzyme: sucA (Lxx19140).
4-Aminobutanoate <=> Succinate semialdehyde. 4-Aminobutanoate + 2-Oxoglutarate <=> Succinate semialdehyde + L-Glutamate (R01648, EC 2.6.1.19). Catalysed by 4-aminobutyrate aminotransferase / (S)-3-amino-2-methylpropionate transaminase / 5-aminovalerate transaminase: goaG, gabT.
L-Glutamate <=> L-Glutamyl-tRNA(Glu). tRNA(Glu) + L-Glutamate + ATP <=> L-Glutamyl-tRNA(Glu) + Diphosphate + AMP (R05578, EC 6.1.1.17). Catalysed by glutamyl-tRNA synthetase: gltS (Lxx13080).
L-Glutamyl-tRNA(Glu) <=> (S)-4-Amino-5-oxopentanoate. L-Glutamyl-tRNA(Glu) + NADPH + H+ <=> (S)-4-Amino-5-oxopentanoate + tRNA(Glu) + NADP+ (R04109, EC 1.2.1.70). Catalysed by glutamyl-tRNA reductase: hemA (Lxx01050).
(S)-4-Amino-5-oxopentanoate <=> 5-Aminolevulinate. 5-Aminolevulinate <=> (S)-4-Amino-5-oxopentanoate (R02272, EC 5.4.3.8). Catalysed by glutamate-1-semialdehyde 2,1-aminomutase: hemL (Lxx01130).
5-Aminolevulinate <=> Porphobilinogen. 2 5-Aminolevulinate <=> Porphobilinogen + 2 H2O (R00036, EC 4.2.1.24). Catalysed by porphobilinogen synthase: hemB (Lxx01120).
Porphobilinogen <=> Hydroxymethylbilane. 4 Porphobilinogen + H2O <=> Hydroxymethylbilane + 4 Ammonia (R00084, EC 2.5.1.61). Catalysed by hydroxymethylbilane synthase: hemC (Lxx01100).
Hydroxymethylbilane <=> Uroporphyrinogen III. Hydroxymethylbilane <=> Uroporphyrinogen III + H2O (R03165, EC 4.2.1.75). Catalysed by uroporphyrinogen-III synthase: hemD (Lxx01110).
3-Phospho-D-glycerate <=> 3-Phosphonooxypyruvate. 3-Phospho-D-glycerate + NAD+ <=> 3-Phosphonooxypyruvate + NADH + H+ (R01513, EC 1.1.1.95). Catalysed by D-3-phosphoglycerate dehydrogenase / 2-oxoglutarate reductase: serA (Lxx13140).
D-Fructose 6-phosphate <=> D-Fructose 1,6-bisphosphate. Diphosphate + D-Fructose 6-phosphate <=> Orthophosphate + D-Fructose 1,6-bisphosphate (R00764, EC 2.7.1.90). Catalysed by ATP-dependent phosphofructokinase / diphosphate-dependent phosphofructokinase: pfkA.
D-Ribose 5-phosphate <=> 5-Phospho-alpha-D-ribose 1-diphosphate. ATP + D-Ribose 5-phosphate <=> AMP + 5-Phospho-alpha-D-ribose 1-diphosphate (R01049, EC 2.7.6.1). Catalysed by ribose-phosphate pyrophosphokinase: psrA (Lxx17420).
L-Serine <=> O-Acetyl-L-serine. L-Serine + Acetyl-CoA <=> O-Acetyl-L-serine + CoA (R00586, EC 2.3.1.30). Catalysed by serine O-acetyltransferase: cysE (Lxx06920).
L-Serine <=> 5,10-Methylenetetrahydromethanopterin. L-Serine + 5,6,7,8-Tetrahydromethanopterin <=> 5,10-Methylenetetrahydromethanopterin + Glycine + H2O (R09099, EC 2.1.2.1). Catalysed by glycine hydroxymethyltransferase: glyA.
2-Phospho-D-glycerate <=> 3-Phospho-D-glycerate (R01518, EC 5.4.2.11). Catalysed by 2,3-bisphosphoglycerate-dependent phosphoglycerate mutase: gpm (Lxx18320).
alpha-D-Glucose 6-phosphate <=> beta-D-Fructose 6-phosphate (R02740, EC 5.3.1.9). Catalysed by glucose-6-phosphate isomerase: pgiA.
L-Aspartate 4-semialdehyde <=> (2S,4S)-4-Hydroxy-2,3,4,5-tetrahydrodipicolinate. L-Aspartate 4-semialdehyde + Pyruvate <=> (2S,4S)-4-Hydroxy-2,3,4,5-tetrahydrodipicolinate + H2O (R10147, EC 4.3.3.7). Catalysed by 4-hydroxy-tetrahydrodipicolinate synthase: dapA (Lxx10270).
3-Oxopimeloyl-CoA <=> Glutaryl-CoA. 3-Oxopimeloyl-CoA + CoA <=> Glutaryl-CoA + Acetyl-CoA (R05586, EC 2.3.1.16). Catalysed by acetyl-CoA acyltransferase: atoB.
Ammonia <=> L-Glutamine. ATP + L-Glutamate + Ammonia <=> ADP + Orthophosphate + L-Glutamine (R00253, EC 6.3.1.2). Catalysed by glutamine synthetase: glnA (Lxx10010), glnA (Lxx10080).
Acrylic acid <=> Acrylamide. Acrylic acid + Ammonia <=> Acrylamide + H2O (R05551, EC 3.5.1.4). Catalysed by amidase: Lxx21950.
O-Succinyl-L-homoserine + Hydrogen sulfide <=> L-Homocysteine + Succinate (R01288, EC 2.5.1.48). Catalysed by cystathionine gamma-synthase: metB (Lxx03230).
Thiosulfate <=> Sulfite. Thiosulfate + Cyanide ion <=> Sulfite + Thiocyanate (R01931, EC 2.8.1.1). Catalysed by thiosulfate/3-mercaptopyruvate sulfurtransferase: sseA (Lxx10550).
D-Glucose 1-phosphate <=> UDP-glucose. UTP + D-Glucose 1-phosphate <=> Diphosphate + UDP-glucose (R00289, EC 2.7.7.9). Catalysed by UTP--glucose-1-phosphate uridylyltransferase: galU (Lxx05910).
UDP-glucose <=> UDP-glucuronate. UDP-glucose + H2O + 2 NAD+ <=> UDP-glucuronate + 2 NADH + 2 H+ (R00286, EC 1.1.1.22). Catalysed by UDPglucose 6-dehydrogenase: udgA (Lxx03520).
O-Phospho-L-serine <=> L-Serine. O-Phospho-L-serine + H2O <=> L-Serine + Orthophosphate (R00582, EC 3.1.3.3). Catalysed by phosphoserine phosphatase: serB (Lxx11750).
Ethanol <=> Acetaldehyde. Ethanol + NAD+ <=> Acetaldehyde + NADH + H+ (R00754, EC 1.1.1.1). Catalysed by alcohol dehydrogenase, propanol-preferring: adh (Lxx22610).
D-Fructose 1-phosphate <=> Glycerone phosphate. D-Fructose 1-phosphate <=> Glycerone phosphate + D-Glyceraldehyde (R02568, EC 4.1.2.13). Catalysed by fructose-bisphosphate aldolase, class II: fba, agaY.
D-Glucose 1-phosphate <=> alpha-D-Glucose. D-Glucose 1-phosphate + H2O <=> alpha-D-Glucose + Orthophosphate (R00947, EC 3.1.3.10). Catalysed by glucose-1-phosphatase: Lxx06960.
beta-D-Glucose <=> beta-D-Glucose 6-phosphate. ATP + beta-D-Glucose <=> ADP + beta-D-Glucose 6-phosphate (R01600, EC 2.7.1.2). Catalysed by glucokinase: glkA (Lxx15430), Lxx19310.
beta-D-Glucose <=> beta-D-Glucose 6-phosphate. Polyphosphate + beta-D-Glucose <=> Polyphosphate + beta-D-Glucose 6-phosphate (R02187, EC 2.7.1.63). Catalysed by polyphosphate glucokinase: glk (Lxx09960).
alpha-D-Glucose <=> alpha-D-Glucose 6-phosphate. ATP + alpha-D-Glucose <=> ADP + alpha-D-Glucose 6-phosphate (R01786, EC 2.7.1.2). Catalysed by glucokinase: glkA, Lxx19310.
alpha-D-Glucose <=> alpha-D-Glucose 6-phosphate. Polyphosphate + alpha-D-Glucose <=> Polyphosphate + alpha-D-Glucose 6-phosphate (R02189, EC 2.7.1.63). Catalysed by polyphosphate glucokinase: glk.
D-Glucose 1-phosphate <=> alpha-D-Glucose 6-phosphate (R00959, EC 5.4.2.2). Catalysed by phosphoglucomutase: pgm (Lxx02380).
myo-Inositol <=> 2,4,6/3,5-Pentahydroxycyclohexanone. myo-Inositol + NAD+ <=> 2,4,6/3,5-Pentahydroxycyclohexanone + NADH + H+ (R01183, EC 1.1.1.18). Catalysed by myo-inositol 2-dehydrogenase / D-chiro-inositol 1-dehydrogenase: Lxx24320.
2,4,6/3,5-Pentahydroxycyclohexanone <=> 3D-3,5/4-Trihydroxycyclohexane-1,2-dione. 2,4,6/3,5-Pentahydroxycyclohexanone <=> 3D-3,5/4-Trihydroxycyclohexane-1,2-dione + H2O (R02782, EC 4.2.1.44). Catalysed by inosose dehydratase: Lxx24330.
D-Glucuronate <=> D-Fructuronate (R01482, EC 5.3.1.12). Catalysed by glucuronate isomerase: uxaC.
L-Homoserine <=> O-Phospho-L-homoserine. ATP + L-Homoserine <=> ADP + O-Phospho-L-homoserine (R01771, EC 2.7.1.39). Catalysed by homoserine kinase: thrB (Lxx06890).
O-Phospho-L-homoserine <=> L-Threonine. O-Phospho-L-homoserine + H2O <=> L-Threonine + Orthophosphate (R01466, EC 4.2.3.1). Catalysed by threonine synthase: thrC (Lxx06880), Lxx14980.
L-Homoserine <=> L-Aspartate 4-semialdehyde. L-Homoserine + NAD+ <=> L-Aspartate 4-semialdehyde + NADH + H+ (R01773, EC 1.1.1.3). Catalysed by homoserine dehydrogenase: thrA (Lxx06870).
L-Homoserine <=> L-Aspartate 4-semialdehyde. L-Homoserine + NADP+ <=> L-Aspartate 4-semialdehyde + NADPH + H+ (R01775, EC 1.1.1.3). Catalysed by homoserine dehydrogenase: thrA.
L-Homoserine <=> O-Succinyl-L-homoserine. Succinyl-CoA + L-Homoserine <=> CoA + O-Succinyl-L-homoserine (R01777, EC 2.3.1.46). Catalysed by homoserine O-acetyltransferase/O-succinyltransferase: metA (Lxx18950).
Pectate <=> Digalacturonate. Pectate + H2O <=> Digalacturonate + Pectate (R02360, EC 3.2.1.15). Catalysed by polygalacturonase: pglA (Lxx07750).
N-Succinyl-LL-2,6-diaminoheptanedioate <=> LL-2,6-Diaminoheptanedioate. N-Succinyl-LL-2,6-diaminoheptanedioate + H2O <=> Succinate + LL-2,6-Diaminoheptanedioate (R02734, EC 3.5.1.18). Catalysed by succinyl-diaminopimelate desuccinylase: dapE (Lxx09050).
LL-2,6-Diaminoheptanedioate <=> meso-2,6-Diaminoheptanedioate (R02735, EC 5.1.1.7). Catalysed by diaminopimelate epimerase: dapF (Lxx15970).
meso-2,6-Diaminoheptanedioate <=> L-Lysine. meso-2,6-Diaminoheptanedioate <=> L-Lysine + CO2 (R00451, EC 4.1.1.20). Catalysed by diaminopimelate decarboxylase: lysA (Lxx06860).
D-Fructose <=> D-Fructose 1-phosphate. Protein N(pi)-phospho-L-histidine + D-Fructose <=> Protein histidine + D-Fructose 1-phosphate (R03232, EC 2.7.1.202). Catalysed by fructose PTS system EIIBC or EIIC component: Lxx06600.
D-Allose 6-phosphate <=> D-Allulose 6-phosphate (R09030, EC 5.3.1.6). Catalysed by ribose 5-phosphate isomerase B: rpiB.
7-Methyl-3-oxo-6-octenoyl-CoA <=> 5-Methylhex-4-enoyl-CoA + Acetyl-CoA. 7-Methyl-3-oxo-6-octenoyl-CoA + CoA <=> 5-Methylhex-4-enoyl-CoA + Acetyl-CoA (R08091, EC 2.3.1.16). Catalysed by acetyl-CoA acyltransferase: atoB.
5-Methyl-3-oxo-4-hexenoyl-CoA <=> 3-Methylcrotonyl-CoA. 5-Methyl-3-oxo-4-hexenoyl-CoA + CoA <=> 3-Methylcrotonyl-CoA + Acetyl-CoA (R08095, EC 2.3.1.16). Catalysed by acetyl-CoA acyltransferase: atoB.
O-Phospho-L-serine <=> 3-Phosphonooxypyruvate. O-Phospho-L-serine + 2-Oxoglutarate <=> 3-Phosphonooxypyruvate + L-Glutamate (R04173, EC 2.6.1.52). Catalysed by phosphoserine aminotransferase: serC (Lxx17890).
2,3,4,5-Tetrahydrodipicolinate <=> (2S,4S)-4-Hydroxy-2,3,4,5-tetrahydrodipicolinate. 2,3,4,5-Tetrahydrodipicolinate + NAD+ + H2O <=> (2S,4S)-4-Hydroxy-2,3,4,5-tetrahydrodipicolinate + NADH + H+ (R04198, EC 1.17.1.8). Catalysed by 4-hydroxy-tetrahydrodipicolinate reductase: dapB (Lxx16160).
2,3,4,5-Tetrahydrodipicolinate <=> (2S,4S)-4-Hydroxy-2,3,4,5-tetrahydrodipicolinate. 2,3,4,5-Tetrahydrodipicolinate + NADP+ + H2O <=> (2S,4S)-4-Hydroxy-2,3,4,5-tetrahydrodipicolinate + NADPH + H+ (R04199, EC 1.17.1.8). Catalysed by 4-hydroxy-tetrahydrodipicolinate reductase: dapB.
2,3,4,5-Tetrahydrodipicolinate <=> N-Succinyl-2-L-amino-6-oxoheptanedioate. Succinyl-CoA + 2,3,4,5-Tetrahydrodipicolinate + H2O <=> CoA + N-Succinyl-2-L-amino-6-oxoheptanedioate (R04365, EC 2.3.1.117). Catalysed by 2,3,4,5-tetrahydropyridine-2,6-dicarboxylate N-succinyltransferase: dapD (Lxx09040).
N-Succinyl-LL-2,6-diaminoheptanedioate <=> N-Succinyl-2-L-amino-6-oxoheptanedioate. N-Succinyl-LL-2,6-diaminoheptanedioate + 2-Oxoglutarate <=> N-Succinyl-2-L-amino-6-oxoheptanedioate + L-Glutamate (R04475, EC 2.6.1.17). Catalysed by acetylornithine/N-succinyldiaminopimelate aminotransferase: argD (Lxx06060).
trans-3-Chloro-2-propene-1-ol <=> trans-3-Chloroallyl aldehyde. trans-3-Chloro-2-propene-1-ol + NAD+ <=> trans-3-Chloroallyl aldehyde + NADH + H+ (R05233, EC 1.1.1.1). Catalysed by alcohol dehydrogenase, propanol-preferring: adh.
cis-3-Chloro-2-propene-1-ol <=> cis-3-Chloroallyl aldehyde. cis-3-Chloro-2-propene-1-ol + NAD+ <=> cis-3-Chloroallyl aldehyde + NADH + H+ (R05234, EC 1.1.1.1). Catalysed by alcohol dehydrogenase, propanol-preferring: adh.
Benzoylacetyl-CoA <=> Benzoyl-CoA. Benzoylacetyl-CoA + CoA <=> Benzoyl-CoA + Acetyl-CoA (R05506, EC 2.3.1.16). Catalysed by acetyl-CoA acyltransferase: atoB.
Phenylpropanoate <=> cis-3-(Carboxy-ethyl)-3,5-cyclo-hexadiene-1,2-diol. Phenylpropanoate + Oxygen + NADH + H+ <=> cis-3-(Carboxy-ethyl)-3,5-cyclo-hexadiene-1,2-diol + NAD+ (R06782, EC 1.14.12.19). Catalysed by 3-phenylpropionate/trans-cinnamate dioxygenase ferredoxin component: Lxx11670.
D-Mannonate <=> 2-Dehydro-3-deoxy-D-gluconate. D-Mannonate <=> 2-Dehydro-3-deoxy-D-gluconate + H2O (R05606, EC 4.2.1.8). Catalysed by mannonate dehydratase: Lxx17310.
1-Hydroxymethylnaphthalene <=> 1-Naphthaldehyde. 1-Hydroxymethylnaphthalene + NAD+ <=> 1-Naphthaldehyde + NADH + H+ (R06917, EC 1.1.1.1). Catalysed by alcohol dehydrogenase, propanol-preferring: adh.
(2-Naphthyl)methanol <=> 2-Naphthaldehyde. (2-Naphthyl)methanol + NAD+ <=> 2-Naphthaldehyde + NADH + H+ (R06927, EC 1.1.1.1). Catalysed by alcohol dehydrogenase, propanol-preferring: adh.
2-Phenylacetamide <=> Phenylacetic acid. 2-Phenylacetamide + H2O <=> Phenylacetic acid + Ammonia (R02540, EC 3.5.1.4). Catalysed by amidase: Lxx21950.
Benzamide <=> Benzoate. Benzamide + H2O <=> Benzoate + Ammonia (R05590, EC 3.5.1.4). Catalysed by amidase: Lxx21950.
1D-chiro-Inositol <=> 1-Keto-D-chiro-inositol. 1D-chiro-Inositol + NAD+ <=> 1-Keto-D-chiro-inositol + NADH + H+ (R09951, EC 1.1.1.369). Catalysed by myo-inositol 2-dehydrogenase / D-chiro-inositol 1-dehydrogenase: Lxx24320.
Methanesulfonic acid <=> Sulfite. Methanesulfonic acid + Reduced FMN + Oxygen <=> FMN + Sulfite + H2O + Formaldehyde (R10206, EC 1.14.14.34, 1.14.14.5). Catalysed by FMN reductase: msuE (Lxx03550), Lxx23200.
3,24-Dioxocholest-4-en-26-oyl-CoA <=> 3-Oxochol-4-en-24-oyl-CoA. 3,24-Dioxocholest-4-en-26-oyl-CoA + CoA <=> 3-Oxochol-4-en-24-oyl-CoA + Propanoyl-CoA (R13467, EC 2.3.1.16). Catalysed by acetyl-CoA acyltransferase: atoB.
3,22-Dioxochol-4-en-24-oyl-CoA <=> 3-Oxopregnene-20-carboxyl-CoA. 3,22-Dioxochol-4-en-24-oyl-CoA + CoA <=> 3-Oxopregnene-20-carboxyl-CoA + Acetyl-CoA (R13471, EC 2.3.1.16). Catalysed by acetyl-CoA acyltransferase: atoB.
3-[(3aS,4S,5R,7aS)-5-Hydroxy-7a-methyl-1-oxooctahydro-1H-inden-4-yl]-3-oxopropanoyl-CoA <=> (3aS,4S,5R,7aS)-5-Hydroxy-7a-methyl-1-oxooctahydro-1H-indene-4-carboxyl-CoA + Acetyl-CoA. 3-[(3aS,4S,5R,7aS)-5-Hydroxy-7a-methyl-1-oxooctahydro-1H-inden-4-yl]-3-oxopropanoyl-CoA + CoA <=> (3aS,4S,5R,7aS)-5-Hydroxy-7a-methyl-1-oxooctahydro-1H-indene-4-carboxyl-CoA + Acetyl-CoA (R13479, EC 2.3.1.16). Catalysed by acetyl-CoA acyltransferase: atoB.
9-Carboxy-6-methyl-3,7-dioxononanoyl-CoA <=> 7-Carboxy-4-methyl-5-oxoheptanoyl-CoA. 9-Carboxy-6-methyl-3,7-dioxononanoyl-CoA + CoA <=> 7-Carboxy-4-methyl-5-oxoheptanoyl-CoA + Acetyl-CoA (R13483, EC 2.3.1.16). Catalysed by acetyl-CoA acyltransferase: atoB.

Other genes on the map:
prpB (Lxx01280): phosphonomutase [K03417; EC 4.1.3.30]

Modules complete in this genome:
Pentose phosphate pathway (Pentose phosphate cycle) (M00004)
Pentose phosphate pathway, oxidative phase, glucose-6P => ribulose-5P (M00006)
Pentose phosphate pathway, non-oxidative phase, fructose-6P => ribose-5P (M00007)
Phosphate acetyltransferase-acetate kinase pathway, acetyl-CoA => acetate (M00579)
